One subsystem of Path2Models BMID000000141810, a genome-scale metabolic model of Vesicomyosocius okutanii subsp. Calyptogena okutanii (strain HA): 24 reactions and 19 genes.
The model assigns no subsystems; reactions are grouped by the KEGG pathway of their KEGG reaction, so a group may be only a fragment of its pathway. Arrows are two-way because the pipeline did not curate directions.

1. R03898, EC 4.2.1.35
   H2O + citraconate(2-) ⇌ D-erythro-3-methylmalate(2-)  (intracellular)
   Genes: COSY_0349 or COSY_0350

2. (2R,3S)-3-methylmalate:NAD+ oxidoreductase, EC 1.1.1.85, 1.1.1.n5
   NADH(2-) + CO(2) + 2-oxobutanoate ⇌ D-erythro-3-methylmalate(2-) + NAD(+)  (intracellular)
   Genes: COSY_0103

3. 3-Isopropylmalate:NAD+ oxidoreductase, EC 1.1.1.85
   H(+) + NADH(2-) + (2S)-2-isopropyl-3-oxosuccinate(2-) ⇌ NAD(+) + (2R,3S)-3-isopropylmalate(2-)  (intracellular)
   Genes: COSY_0103 or MetaCyc_GHZZ_104_MONOMER

4. 3-Isopropylmalate hydro-lyase, EC 4.2.1.33
   (2R,3S)-3-isopropylmalate(2-) ⇌ 2-isopropylmaleate(2-) + H2O  (intracellular)
   Genes: COSY_0349 or COSY_0350 or MetaCyc_GHZZ_348_MONOMER or MetaCyc_GHZZ_349_MONOMER

5. 2-Isopropylmalate hydro-lyase, EC 4.2.1.33
   (2S)-2-isopropylmalate(2-) ⇌ 2-isopropylmaleate(2-) + H2O  (intracellular)
   Genes: COSY_0349 or COSY_0350 or MetaCyc_GHZZ_348_MONOMER or MetaCyc_GHZZ_349_MONOMER

6. L-leucine:NAD+ oxidoreductase (deaminating), EC 1.4.1.9
   H(+) + NADH(2-) + NH4(+) + 4-methyl-2-oxopentanoate ⇌ L-leucine zwitterion + H2O + NAD(+)  (intracellular)
   Genes: COSY_0539

7. L-Leucine:2-oxoglutarate aminotransferase, EC 2.6.1.42, 2.6.1.6, 2.6.1.67
   4-methyl-2-oxopentanoate + L-glutamate ⇌ L-leucine zwitterion + 2-oxoglutarate  (intracellular)
   Genes: COSY_0539 or MetaCyc_GHZZ_538_MONOMER

8. L-Valine:2-oxoglutarate aminotransferase, EC 2.6.1.42, 2.6.1.6
   3-methyl-2-oxobutanoate + L-glutamate ⇌ L-valine zwitterion + 2-oxoglutarate  (intracellular)
   Genes: COSY_0539 or MetaCyc_GHZZ_538_MONOMER

9. L-Isoleucine:2-oxoglutarate aminotransferase, EC 2.6.1.42, 2.6.1.67
   2-oxoglutarate + L-isoleucine zwitterion ⇌ (S)-3-methyl-2-oxovalerate + L-glutamate  (intracellular)
   Genes: COSY_0539 or MetaCyc_GHZZ_538_MONOMER

10. (R)-2,3-Dihydroxy-3-methylpentanoate hydro-lyase, EC 4.2.1.9
   H2O + (S)-3-methyl-2-oxovalerate ⇌ (2R,3R)-2,3-dihydroxy-3-methylpentanoate  (intracellular)
   Genes: COSY_0485 or MetaCyc_GHZZ_484_MONOMER

11. (R)-2,3-Dihydroxy-3-methylpentanoate:NADP+ oxidoreductase (isomerizing), EC 1.1.1.86
   H(+) + (R)-3-hydroxy-3-methyl-2-oxopentanoate + NADPH ⇌ (2R,3R)-2,3-dihydroxy-3-methylpentanoate + NADP(+)  (intracellular)
   Genes: COSY_0413

12. (R)-2,3-Dihydroxy-3-methylbutanoate:NADP+ oxidoreductase (isomerizing), EC 1.1.1.86
   H(+) + 3-hydroxy-3-methyl-2-oxobutanoate + NADPH ⇌ NADP(+) + 2,3-dihydroxy-3-methylbutanoate  (intracellular)
   Genes: COSY_0413

13. 2,3-Dihydroxy-3-methylbutanoate hydro-lyase, EC 4.2.1.9
   2,3-dihydroxy-3-methylbutanoate ⇌ H2O + 3-methyl-2-oxobutanoate  (intracellular)
   Genes: COSY_0485 or MetaCyc_GHZZ_484_MONOMER

14. acetyl-CoA:3-methyl-2-oxobutanoate C-acetyltransferase (thioester-hydrolysing, carboxymethyl-forming), EC 2.3.3.13, 4.1.3.12
   H2O + acetyl-CoA(4-) + 3-methyl-2-oxobutanoate ⇌ H(+) + CoA + (2S)-2-isopropylmalate(2-)  (intracellular)
   Genes: COSY_0415 or MetaCyc_GHZZ_414_MONOMER

15. L-Valine:pyruvate aminotransferase, EC 2.6.1.66
   3-methyl-2-oxobutanoate + L-alanine zwitterion ⇌ L-valine zwitterion + pyruvate  (intracellular)
   Genes: COSY_0539

16. pyruvate:2-oxobutanoate acetaldehydetransferase (decarboxylating), EC 2.2.1.6, 4.1.3.18
   H(+) + 2-oxobutanoate + pyruvate ⇌ (S)-2-hydroxy-2-ethyl-3-oxobutanoate + CO(2)  (intracellular)
   Genes: COSY_0411 or COSY_0412 or MetaCyc_GHZZ_410_MONOMER or MetaCyc_GHZZ_411_MONOMER

17. (S)-2-Aceto-2-hydroxybutanoate:NADP+ oxidoreductase (isomerizing), EC 1.1.1.86, 5.4.99.3
   (S)-2-hydroxy-2-ethyl-3-oxobutanoate ⇌ (R)-3-hydroxy-3-methyl-2-oxopentanoate  (intracellular)
   Genes: COSY_0413

18. pyruvate:pyruvate acetaldehydetransferase (decarboxylating), EC 2.2.1.6, 4.1.3.18
   H(+) + 2 pyruvate ⇌ CO(2) + 2-acetyllactate  (intracellular)
   Genes: COSY_0411 or COSY_0412 or MetaCyc_GHZZ_410_MONOMER or MetaCyc_GHZZ_411_MONOMER

19. 2-Acetolactate methylmutase, EC 1.1.1.86, 5.4.99.3
   3-hydroxy-3-methyl-2-oxobutanoate ⇌ 2-acetyllactate  (intracellular)
   Genes: COSY_0413

20. R01652, EC 1.1.1.85
   H(+) + (2S)-2-isopropyl-3-oxosuccinate(2-) ⇌ CO(2) + 4-methyl-2-oxopentanoate  (intracellular)
   Genes: COSY_0103

21. L-Valine:NAD+ oxidoreductase(deaminating), EC 1.4.1.23, 1.4.1.9
   H(+) + NADH(2-) + NH4(+) + 3-methyl-2-oxobutanoate ⇌ L-valine zwitterion + H2O + NAD(+)  (intracellular)
   Genes: COSY_0539

22. L-Isoleucine:NAD+ oxidoreductase(deaminating), EC 1.4.1.9
   H2O + L-isoleucine zwitterion + NAD(+) ⇌ H(+) + NADH(2-) + NH4(+) + (S)-3-methyl-2-oxovalerate  (intracellular)
   Genes: COSY_0539

23. L-threonine ammonia-lyase (2-oxobutanoate-forming), EC 4.3.1.19
   NH4(+) + 2-oxobutanoate ⇌ L-threonine zwitterion  (intracellular)
   Genes: COSY_0391 or MetaCyc_GHZZ_390_MONOMER

24. (R)-2-Methylmalate hydro-lyase, EC 4.2.1.35
   H2O + citraconate(2-) ⇌ D-citramalate(2-)  (intracellular)
   Genes: COSY_0349 or COSY_0350

Subsystem: Valine, leucine and isoleucine biosynthesis